Path2Models BMID000000141030: Butanoate metabolism
Organism: Mycoplasma gallisepticum (strain R(low / passage 15 / clone 2))
2 reactions and 4 genes.
The model assigns no subsystems; reactions are grouped by the KEGG pathway of their KEGG reaction, so a group may be only a fragment of its pathway. Arrows are two-way because the pipeline did not curate directions.

reaction | equation | compartment | EC | gene rule | PMID
MNXR4175_i: Acetyl-CoA:formate C-acetyltransferase | CoA + pyruvate <=> acetyl-CoA(4-) + formate | intracellular | 1.97.1.4, 2.3.1.54 | MGA_0161 or MGA_0162 or MGA_0164 or MGA_0165 | -
MNXR56605_i: pyruvate:ferredoxin 2-oxidoreductase (CoA-acetylating) | H(+) + CO(2) + reduced ferredoxin + acetyl-CoA(4-) <=> CoA + oxidized ferredoxin + pyruvate | intracellular | 1.2.7.-, 1.2.7.1 | MGA_0161 or MGA_0162 or MGA_0164 or MGA_0165 | -